beta-Alanine metabolism in Agathobacter rectalis ATCC 33656
Subsystem of 515619.6 (emmamglass/Bacterial_Pathogens_GENRE_Database), a genome-scale metabolic model of Agathobacter rectalis ATCC 33656. It holds 3 reactions and 3 genes.
The model file names no subsystems; reactions are grouped by the subsystem or pathway that their identifiers have in BiGG, VMH, KEGG or MetaCyc, so a group may be only a fragment of its pathway.
Gene identifiers with a prefix, such as ere:EUBREC_2499, appear to be sequence matches in KEGG and can belong to other species.

1. L-Aspartate 1-Carboxy-Lyase (Beta-Alanine-Forming), EC 4.1.1.11, 4.1.1.15
   L-Aspartate + H+ -> beta-Alanine + CO2  (cytosol)
   Genes: ere:EUBREC_2499

2. Pantoate:Beta-Alanine Ligase (Amp-Forming), EC 6.3.2.1
   ATP + beta-Alanine + Pantoate -> PPi + AMP + 2 H+ + PAN  (cytosol)
   Genes: ert:EUR_26380

3. Malonyl-CoA Decarboxylase, EC 4.1.1.9
   H+ + Malonyl-CoA -> CO2 + Acetyl-CoA  (cytosol)
   Genes: sme:SMa0151

Genes: ere:EUBREC_2499, sme:SMa0151, ert:EUR_26380